One carbon pool by folate in Staphylococcus haemolyticus
Subsystem of 1283.78 (emmamglass/ProbioticsAndWomensHealth), a genome-scale metabolic model of Staphylococcus haemolyticus. It holds 13 reactions and 11 genes.
The model file names no subsystems; reactions are grouped by the subsystem or pathway that their identifiers have in BiGG, VMH, KEGG or MetaCyc, so a group may be only a fragment of its pathway.
The model names genes by KEGG entries, such as sha:SH1366. These are probably homologs, not this organism's own genes.

reaction | equation | compartment | EC | gene rule | PMID
5-Formyltetrahydrofolate Cyclo-Ligase | 5-Formyltetrahydrofolate + ATP → 5-10-Methenyltetrahydrofolate + ADP + Phosphate | cytosol | 6.3.3.2 | sha:SH1366 or rum:CK1_06990 | -
N2-Formyl-N1-(5-phospho-D-ribosyl)glycinamide formyltransferase | 2 H+ + Tetrahydrofolate + N-Formyl-GAR ⇌ GAR + H2O + 5-10-Methenyltetrahydrofolate | cytosol | 2.1.2.2 | sha:SH1885 | -
Methenyltetrahydrofolate Cyclohydrolase | H+ + 10-Formyltetrahydrofolate ⇌ H2O + 5-10-Methenyltetrahydrofolate | cytosol | 3.5.4.9 | shh:ShL2_01763 | -
Methylenetetrahydrofolate Dehydrogenase (Nadp+) | NADPH + 5-10-Methenyltetrahydrofolate ⇌ NADP + 5-10-Methylenetetrahydrofolate | cytosol | 1.5.1.5 | shh:ShL2_01763 | -
RXN-6321 | H+ + 5-Formyltetrahydrofolate → H2O + 5-10-Methenyltetrahydrofolate | cytosol | 2.1.2.10 | sha:SH1379 | -
10-Formyltetrahydrofolate:L-methionyl-tRNA N-formyltransferase | 10-Formyltetrahydrofolate + L-Methionyl-tRNA ⇌ Tetrahydrofolate + N-Formylmethionyl-tRNA + H+ | cytosol | 2.1.2.9 | eat:EAT1b_2867 or shh:ShL2_01631 or ean:Eab7_1776 | -
5,6,7,8-Tetrahydrofolate:Nadp+ Oxidoreductase | Folate + 2 NADPH + 2 H+ ⇌ 2 NADP + Tetrahydrofolate | cytosol | 1.5.1.3 | sha:SH1480 or ocy:OSSY52_00900 | -
5,6,7,8-tetrahydrofolate:NADP+ oxidoreductase | NADP + Tetrahydrofolate ⇌ NADPH + H+ + Dihydrofolate | cytosol | 1.5.1.3 | sha:SH1480 or ocy:OSSY52_00900 | -
Dihydrofolate:NAD+ oxidoreductase | NAD + Dihydrofolate ⇌ NADH + H+ + Folate | cytosol | 1.5.1.3 | sha:SH1480 or ocy:OSSY52_00900 | -
5,6,7,8-Tetrahydrofolate:NAD+ oxidoreductase | 2 NAD + Tetrahydrofolate ⇌ 2 NADH + 2 H+ + Folate | cytosol | 1.5.1.3 | sha:SH1480 or ocy:OSSY52_00900 | -
Dihydrofolate:NADP+ oxidoreductase | NADP + Dihydrofolate ⇌ NADPH + H+ + Folate | cytosol | 1.5.1.3 | sha:SH1480 or ocy:OSSY52_00900 | -
5,6,7,8-Tetrahydrofolate:NAD+ oxidoreductase | NADH + H+ + Dihydrofolate ⇌ NAD + Tetrahydrofolate | cytosol | 1.5.1.3 | sha:SH1480 or ocy:OSSY52_00900 | -
Formate--Tetrahydrofolate Ligase | ATP + Formate + Tetrahydrofolate ⇌ ADP + Phosphate + 10-Formyltetrahydrofolate | cytosol | 6.3.4.3 | sha:SH1190 | -

Genes: eat:EAT1b_2867, shh:ShL2_01631, ean:Eab7_1776, sha:SH1366, rum:CK1_06990, sha:SH1885, shh:ShL2_01763, sha:SH1480, ocy:OSSY52_00900, sha:SH1379, sha:SH1190